One subsystem of Gut microbiome atlas model msp_0127, a genome-scale metabolic model of Ruminococcus sp. CAG:353 & sp. 2789STDY5834938 (metagenomic species pangenome msp_0127): 5 reactions.
The model file names no subsystems; reactions are grouped by the subsystem or pathway that their identifiers have in BiGG, VMH, KEGG or MetaCyc, so a group may be only a fragment of its pathway.

reaction | equation | compartment | EC | gene rule | PMID
2-fluorobenzoate,NADH:oxygen oxidoreductase (1,2-hydroxylating) | NADH + O2 + H+ + 2-Fluorobenzoate -> NAD + 2-Fluorocyclohexadiene-cis,cis-1,2-diol-1-carboxylate | cytosol | 1.14.12.10 | - | -
2-fluorobenzoate,NADH:oxygen oxidoreductase (1,2-hydroxylating) | NADH + O2 + H+ + 2-Fluorobenzoate -> NAD + 6-Fluorocyclohexadiene-cis,cis-1,2-diol-1-carboxylate | cytosol | 1.14.12.10 | - | -
3-fluorobenzoate,NADH:oxygen oxidoreductase (1,2-hydroxylating) | NADH + O2 + H+ + 3-Fluorobenzoate -> NAD + 3-Fluorocyclohexadiene-cis,cis-1,2-diol-1-carboxylate | cytosol | 1.14.12.10 | - | -
3-fluorobenzoate,NADH:oxygen oxidoreductase (1,2-hydroxylating) | NADH + O2 + H+ + 3-Fluorobenzoate -> NAD + 5-Fluorocyclohexadiene-cis,cis-1,2-diol-1-carboxylate | cytosol | 1.14.12.10 | - | -
4-fluorobenzoate,NADH:oxygen oxidoreductase (1,2-hydroxylating) | NADH + O2 + H+ + 4-Fluorobenzoate -> NAD + 4-Fluorocyclohexadiene-cis,cis-1,2-diol-1-carboxylate | cytosol | 1.14.12.10 | - | -

Subsystem: Fluorobenzoate degradation